Vitamin E metabolism in an organism or community that the file does not name
Subsystem of Recon 2.2 (macsbio/efmviz), a genome-scale metabolic model of an organism or community that the file does not name. It holds 32 reactions and 4 genes.

1. RE2375
   7,8-epoxy-8alpha-hydroperoxytocopherone → 5,6-epoxy-alpha-tocopheryl quinone  (cytoplasm)

2. RE2377
   4alpha,5-epoxy-8alpha-hydroperoxytocopherone → 2,3-epoxy-alpha-tocopheryl quinone  (cytoplasm)

3. RE2382, EC 1.14.13.30
   gamma-tocopherol → 13-hydroxy-gama-tocopherol  (endoplasmic reticulum)
   Genes: (HGNC:2615 and HGNC:9208) or (HGNC:2646 and HGNC:9208) or (HGNC:26820 and HGNC:9208)

4. RE2398, EC 1.14.13.30
   13-hydroxy-gama-tocopherol → 13-carboxy-gama-tocopherol  (endoplasmic reticulum)
   Genes: (HGNC:2615 and HGNC:9208) or (HGNC:2646 and HGNC:9208) or (HGNC:26820 and HGNC:9208)

5. RE2387, EC 1.14.13.30
   (+)-alpha-tocopherol → 13-hydroxy-alpha-tocopherol  (cytoplasm)

6. RE2383, EC 1.14.13.30
   13-hydroxy-alpha-tocopherol → 13-carboxy-alpha-tocopherol  (cytoplasm)

7. RE2387, EC 1.14.13.30
   (+)-alpha-tocopherol → 13-hydroxy-alpha-tocopherol  (endoplasmic reticulum)
   Genes: (HGNC:2615 and HGNC:9208) or (HGNC:2646 and HGNC:9208) or (HGNC:26820 and HGNC:9208)

8. RE2383, EC 1.14.13.30
   13-hydroxy-alpha-tocopherol → 13-carboxy-alpha-tocopherol  (endoplasmic reticulum)
   Genes: (HGNC:2615 and HGNC:9208) or (HGNC:2646 and HGNC:9208) or (HGNC:26820 and HGNC:9208)

9. RE3440, EC 1.14.13.30
   13-hydroxy-gama-tocotrienol → 13-carboxy-gama-tocotrienol  (cytoplasm)

10. RE3440, EC 1.14.13.30
   13-hydroxy-gama-tocotrienol → 13-carboxy-gama-tocotrienol  (endoplasmic reticulum)
   Genes: (HGNC:2615 and HGNC:9208) or (HGNC:2646 and HGNC:9208) or (HGNC:26820 and HGNC:9208)

11. RE3464, EC 1.14.13.30
   alpha-tocotrienol → 13-hydroxy-alpha-tocotrienol  (cytoplasm)

12. RE3370, EC 1.14.13.30
   13-hydroxy-alpha-tocotrienol → 13-carboxy-alpha-tocotrienol  (cytoplasm)

13. RE3464, EC 1.14.13.30
   alpha-tocotrienol → 13-hydroxy-alpha-tocotrienol  (endoplasmic reticulum)
   Genes: (HGNC:2615 and HGNC:9208) or (HGNC:2646 and HGNC:9208) or (HGNC:26820 and HGNC:9208)

14. RE3370, EC 1.14.13.30
   13-hydroxy-alpha-tocotrienol → 13-carboxy-alpha-tocotrienol  (endoplasmic reticulum)
   Genes: (HGNC:2615 and HGNC:9208) or (HGNC:2646 and HGNC:9208) or (HGNC:26820 and HGNC:9208)

15. RE2327
   alpha-tocopheryl hydroquinone + coenzyme Q10 → alpha-tocopheryl quinone + ubiquinol-10  (cytoplasm)

16. RE2327
   alpha-tocopheryl quinone + ubiquinol-10 → alpha-tocopheryl hydroquinone + coenzyme Q10  (cytoplasm)

17. RE2373
   alpha-tocopheryl quinone → 8alpha-hydroxytocopherone  (cytoplasm)

18. RE2373
   8alpha-hydroxytocopherone → alpha-tocopheryl quinone  (cytoplasm)

19. RE2382, EC 1.14.13.30
   gamma-tocopherol → 13-hydroxy-gama-tocopherol  (cytoplasm)

20. RE2398, EC 1.14.13.30
   13-hydroxy-gama-tocopherol → 13-carboxy-gama-tocopherol  (cytoplasm)

21. RE2533
   peroxynitrite → nitrosoperoxycarbonate  (cytoplasm)

22. RE2533
   nitrosoperoxycarbonate → peroxynitrite  (cytoplasm)

23. RE2948
   peroxynitrite + gamma-tocopherol → 5-nitro-gama-tocopherol  (cytoplasm)

24. RE2705
   5-nitro-gama-tocopherol → gama-tocopheroxyl radical + nitrite  (cytoplasm)

25. RE2705
   gama-tocopheroxyl radical + nitrite → 5-nitro-gama-tocopherol  (cytoplasm)

26. RE2948
   5-nitro-gama-tocopherol → peroxynitrite + gamma-tocopherol  (cytoplasm)

27. RE2704
   gamma-tocopherol → gama-tocopheroxyl radical + 2 electron  (cytoplasm)

28. RE3636
   gama-tocopheroxyl radical → 8alpha-hydroxy-gama-tocopherone  (cytoplasm)

29. RE3295
   8alpha-hydroxy-gama-tocopherone → gama-tocopheryl quinone  (cytoplasm)

30. RE3295
   gama-tocopheryl quinone → 8alpha-hydroxy-gama-tocopherone  (cytoplasm)

31. RE3636
   8alpha-hydroxy-gama-tocopherone → gama-tocopheroxyl radical  (cytoplasm)

32. RE2704
   gama-tocopheroxyl radical + 2 electron → gamma-tocopherol  (cytoplasm)